One subsystem of 762948.4 (emmamglass/PATHGENN), a genome-scale metabolic model of Rothia dentocariosa ATCC 17931: 5 reactions and 7 genes.
The model file names no subsystems; reactions are grouped by the subsystem or pathway that their identifiers have in BiGG, VMH, KEGG or MetaCyc, so a group may be only a fragment of its pathway.
Identifiers like dex:HWD60_13890 are KEGG genes, often of other species, which seem to stand in for this genome's matching genes.

- 3-Hydroxypropanoyl-CoA <=> H2O + Acrylyl-CoA in the cytosol. 3-Hydroxypropionyl-CoA hydro-lyase (EC 4.2.1.116, 4.2.1.17), encoded by dex:HWD60_13890.
- Acrylyl-CoA + FADH2 => FAD + Propionyl-CoA in the cytosol. Propanoyl-Coa:(Acceptor) 2,3-Oxidoreductase (EC 1.3.99.3), encoded by kit:CFP65_6121 or rdn:HMPREF0733_11794 or aak:AA2016_5728.
- 3-Aminopropanal + H2O + NAD <=> NADH + 2 H+ + beta-Alanine in the cytosol. 3-aminopropanal:NAD+ oxidoreductase (EC 1.2.1.-, 1.2.1.19, 1.2.1.3), encoded by rdn:HMPREF0733_11439.
- beta-Alanine + Pantoate + ATP => PPi + PAN + AMP + 2 H+ in the cytosol. Pantoate:Beta-Alanine Ligase (Amp-Forming) (EC 6.3.2.1), encoded by rdn:HMPREF0733_10707.
- 2-Oxoglutarate + beta-Alanine <=> L-Glutamate + 3-Oxopropanoate in the cytosol. 3-Aminopropanoate:2-oxoglutarate aminotransferase (EC 2.6.1.19, 2.6.1.55), encoded by rdn:HMPREF0733_11936.

Subsystem: beta-Alanine metabolism